Glycerophospholipid Metabolism in Shigella dysenteriae Sd197 (part 1 of 2)
Subsystem of Shigella dysenteriae Sd197 (cnapy-org/metabolic-pathway-maps), a genome-scale metabolic model of Shigella dysenteriae Sd197. It holds 234 reactions and 22 genes.

1. Acyl-(acyl carrier protein):phosphate acyltransferase (C12:0)
   Dodecanoyl-ACP (n-C12:0ACP) + H+ + Phosphate → Acyl carrier protein + Dodecanoly-phosphate (n-C12:0)  (cytosol)
   Genes: acpP and plsX

2. Acyl-phosphate:glycerol-3-phosphate acyltransferase (C12:0)
   Dodecanoly-phosphate (n-C12:0) + Glycerol 3-phosphate → 1-dodecanoyl-sn-glycerol 3-phosphate + H+ + Phosphate  (cytosol)
   Genes: ygiH

3. 1-tetradecanoyl-sn-glycerol 3-phosphate O-acyltransferase (n-C12:0), EC 2.3.1.51
   1-dodecanoyl-sn-glycerol 3-phosphate + Dodecanoyl-ACP (n-C12:0ACP) → Acyl carrier protein + 1,2-didodecanoyl-sn-glycerol 3-phosphate  (cytosol)
   Genes: plsC

4. CDP-diacylglycerol synthetase (n-C12:0), EC 2.7.7.41
   CTP + H+ + 1,2-didodecanoyl-sn-glycerol 3-phosphate → CDP-1,2-didodecanoylglycerol + Diphosphate  (cytosol)
   Genes: cdsA

5. Phosphatidylglycerol synthase (n-C12:0), EC 2.7.8.5
   CDP-1,2-didodecanoylglycerol + Glycerol 3-phosphate → CMP + H+ + Phosphatidylglycerophosphate (didodecanoyl, n-C12:0)  (cytosol)
   Genes: pgsA

6. Phosphatidylglycerol phosphate phosphatase (n-C14:0), EC 3.1.3.27
   H2O + Phosphatidylglycerophosphate (didodecanoyl, n-C12:0) → Phosphatidylglycerol (didodecanoyl, n-C12:0) + Phosphate  (cytosol)
   Genes: pgpB or pgpA

7. Lysophospholipase L2 (acyltransferase, 2-acyl-glycerophosphoethanolamine, n-C12:0)
   2-Acyl-sn-glycero-3-phosphoethanolamine (n-C12:0) + Phosphatidylglycerol (didodecanoyl, n-C12:0) → Acyl phosphatidylglycerol (n-C12:0) + Sn-Glycero-3-phosphoethanolamine  (cytosol)
   Genes: pldB

8. Lysophospholipase L2 (acyltransferase, 2-acyl-glycerophosphoglycerol, n-C12:0)
   2-Acyl-sn-glycero-3-phosphoglycerol (n-C12:0) + Phosphatidylglycerol (didodecanoyl, n-C12:0) → Acyl phosphatidylglycerol (n-C12:0) + Glycerophosphoglycerol  (cytosol)
   Genes: pldB

9. Phosphatidylserine syntase (n-C12:0), EC 2.7.8.8
   CDP-1,2-didodecanoylglycerol + L-Serine → CMP + H+ + Phosphatidylserine (didodecanoyl, n-C12:0)  (cytosol)
   Genes: pssA

10. Phosphatidylserine decarboxylase (n-C12:0), EC 4.1.1.65
   H+ + Phosphatidylserine (didodecanoyl, n-C12:0) → CO2 + Phosphatidylethanolamine (didodecanoyl, n-C12:0)  (cytosol)
   Genes: psd

11. Phosphatidate phosphatase (n-C12:0)
   H2O + 1,2-didodecanoyl-sn-glycerol 3-phosphate → 1,2-Diacyl-sn-glycerol (didodecanoyl, n-C12:0) + Phosphate  (cytosol)
   Genes: pgpB

12. Diacylglycerol kinase (n-C12:0)
   1,2-Diacyl-sn-glycerol (didodecanoyl, n-C12:0) + ATP → ADP + H+ + 1,2-didodecanoyl-sn-glycerol 3-phosphate  (cytosol)
   Genes: dgkA

13. Acylphosphatase (C12:0)
   Dodecanoly-phosphate (n-C12:0) + H2O → Dodecanoate (n-C12:0) + 2 H+ + Phosphate  (cytosol)
   Genes: SDY_0943

14. 2-acyl-glycerophospho-ethanolamine acyltransferase (n-C12:0)
   2-Acyl-sn-glycero-3-phosphoethanolamine (n-C12:0) + ATP + Dodecanoate (n-C12:0) → AMP + Phosphatidylethanolamine (didodecanoyl, n-C12:0) + Diphosphate  (cytosol)
   Genes: aas

15. 2-acyl-glycerophospho-glycerol acyltransferase (n-C12:0)
   2-Acyl-sn-glycero-3-phosphoglycerol (n-C12:0) + ATP + Dodecanoate (n-C12:0) → AMP + Phosphatidylglycerol (didodecanoyl, n-C12:0) + Diphosphate  (cytosol)
   Genes: aas

16. Acyl-(acyl carrier protein):phosphate acyltransferase (C14:0)
   H+ + Myristoyl-ACP (n-C14:0ACP) + Phosphate → Acyl carrier protein + Tetradecanoyl-phosphate (n-C14:0)  (cytosol)
   Genes: acpP and plsX

17. Acyl-phosphate:glycerol-3-phosphate acyltransferase (C14:0)
   Glycerol 3-phosphate + Tetradecanoyl-phosphate (n-C14:0) → 1-tetradecanoyl-sn-glycerol 3-phosphate + H+ + Phosphate  (cytosol)
   Genes: ygiH

18. 1-tetradecanoyl-sn-glycerol 3-phosphate O-acyltransferase (n-C14:0), EC 2.3.1.51
   1-tetradecanoyl-sn-glycerol 3-phosphate + Myristoyl-ACP (n-C14:0ACP) → Acyl carrier protein + 1,2-ditetradecanoyl-sn-glycerol 3-phosphate  (cytosol)
   Genes: plsC

19. CDP-diacylglycerol synthetase (n-C14:0), EC 2.7.7.41
   CTP + H+ + 1,2-ditetradecanoyl-sn-glycerol 3-phosphate → CDP-1,2-ditetradecanoylglycerol + Diphosphate  (cytosol)
   Genes: cdsA

20. Phosphatidylglycerol synthase (n-C14:0)
   CDP-1,2-ditetradecanoylglycerol + Glycerol 3-phosphate → CMP + H+ + Phosphatidylglycerophosphate (ditetradecanoyl, n-C14:0)  (cytosol)
   Genes: pgsA

21. Phosphatidylglycerol phosphate phosphatase (n-C14:0)
   H2O + Phosphatidylglycerophosphate (ditetradecanoyl, n-C14:0) → Phosphatidylglycerol (ditetradecanoyl, n-C14:0) + Phosphate  (cytosol)
   Genes: pgpB or pgpA

22. Lysophospholipase L2 (acyltransferase, 2-acyl-glycerophosphoethanolamine, n-C14:0)
   2-Acyl-sn-glycero-3-phosphoethanolamine (n-C14:0) + Phosphatidylglycerol (ditetradecanoyl, n-C14:0) → Acyl phosphatidylglycerol (n-C14:0) + Sn-Glycero-3-phosphoethanolamine  (cytosol)
   Genes: pldB

23. Lysophospholipase L2 (acyltransferase, 2-acyl-glycerophosphoglycerol, n-C14:0)
   2-Acyl-sn-glycero-3-phosphoglycerol (n-C14:0) + Phosphatidylglycerol (ditetradecanoyl, n-C14:0) → Acyl phosphatidylglycerol (n-C14:0) + Glycerophosphoglycerol  (cytosol)
   Genes: pldB

24. Phosphatidylserine syntase (n-C14:0)
   CDP-1,2-ditetradecanoylglycerol + L-Serine → CMP + H+ + Phosphatidylserine (ditetradecanoyl, n-C14:0)  (cytosol)
   Genes: pssA

25. Phosphatidylserine decarboxylase (n-C14:0)
   H+ + Phosphatidylserine (ditetradecanoyl, n-C14:0) → CO2 + Phosphatidylethanolamine (ditetradecanoyl, n-C14:0)  (cytosol)
   Genes: psd

26. Phosphatidate phosphatase (n-C14:0)
   H2O + 1,2-ditetradecanoyl-sn-glycerol 3-phosphate → 1,2-Diacyl-sn-glycerol (ditetradecanoyl, n-C14:0) + Phosphate  (cytosol)
   Genes: pgpB

27. Diacylglycerol kinase (n-C14:0)
   1,2-Diacyl-sn-glycerol (ditetradecanoyl, n-C14:0) + ATP → ADP + H+ + 1,2-ditetradecanoyl-sn-glycerol 3-phosphate  (cytosol)
   Genes: dgkA

28. Acylphosphatase (C14:0)
   H2O + Tetradecanoyl-phosphate (n-C14:0) → 2 H+ + Phosphate + Tetradecanoate (n-C14:0)  (cytosol)
   Genes: SDY_0943

29. 2-acyl-glycerophospho-ethanolamine acyltransferase (n-C14:0)
   2-Acyl-sn-glycero-3-phosphoethanolamine (n-C14:0) + ATP + Tetradecanoate (n-C14:0) → AMP + Phosphatidylethanolamine (ditetradecanoyl, n-C14:0) + Diphosphate  (cytosol)
   Genes: aas

30. 2-acyl-glycerophospho-glycerol acyltransferase (n-C14:0)
   2-Acyl-sn-glycero-3-phosphoglycerol (n-C14:0) + ATP + Tetradecanoate (n-C14:0) → AMP + Phosphatidylglycerol (ditetradecanoyl, n-C14:0) + Diphosphate  (cytosol)
   Genes: aas

31. Acyl-(acyl carrier protein):phosphate acyltransferase (C14:1)
   H+ + Phosphate + Cis-tetradec-7-enoyl-[acyl-carrier protein] (n-C14:1) → Acyl carrier protein + Tetradecanoyl-phosphate (n-C14:1)  (cytosol)
   Genes: acpP and plsX

32. Acyl-phosphate:glycerol-3-phosphate acyltransferase (C14:1)
   Glycerol 3-phosphate + Tetradecanoyl-phosphate (n-C14:1) → 1-tetradec-7-enoyl-sn-glycerol 3-phosphate + H+ + Phosphate  (cytosol)
   Genes: ygiH

33. 1-tetradec-7-enoyl-sn-glycerol 3-phosphate O-acyltransferase (n-C14:1), EC 2.3.1.51
   1-tetradec-7-enoyl-sn-glycerol 3-phosphate + Cis-tetradec-7-enoyl-[acyl-carrier protein] (n-C14:1) → Acyl carrier protein + 1,2-ditetradec-7-enoyl-sn-glycerol 3-phosphate  (cytosol)
   Genes: plsC

34. CDP-diacylglycerol synthetase (n-C14:1), EC 2.7.7.41
   CTP + H+ + 1,2-ditetradec-7-enoyl-sn-glycerol 3-phosphate → CDP-1,2-ditetradec-7-enoylglycerol + Diphosphate  (cytosol)
   Genes: cdsA

35. Phosphatidylglycerol synthase (n-C14:1)
   CDP-1,2-ditetradec-7-enoylglycerol + Glycerol 3-phosphate → CMP + H+ + Phosphatidylglycerophosphate (ditetradec-7-enoyl, n-C14:1)  (cytosol)
   Genes: pgsA

36. Phosphatidylglycerol phosphate phosphatase (n-C14:1)
   H2O + Phosphatidylglycerophosphate (ditetradec-7-enoyl, n-C14:1) → Phosphatidylglycerol (ditetradec-7-enoyl, n-C14:1) + Phosphate  (cytosol)
   Genes: pgpB or pgpA

37. Lysophospholipase L2 (acyltransferase, 2-acyl-glycerophosphoethanolamine, n-C14:1)
   2-Acyl-sn-glycero-3-phosphoethanolamine (n-C14:1) + Phosphatidylglycerol (ditetradec-7-enoyl, n-C14:1) → Acyl phosphatidylglycerol (n-C14:1) + Sn-Glycero-3-phosphoethanolamine  (cytosol)
   Genes: pldB

38. Lysophospholipase L2 (acyltransferase, 2-acyl-glycerophosphoglycerol, n-C14:1)
   2-Acyl-sn-glycero-3-phosphoglycerol (n-C14:1) + Phosphatidylglycerol (ditetradec-7-enoyl, n-C14:1) → Acyl phosphatidylglycerol (n-C14:1) + Glycerophosphoglycerol  (cytosol)
   Genes: pldB

39. Phosphatidylserine syntase (n-C14:1)
   CDP-1,2-ditetradec-7-enoylglycerol + L-Serine → CMP + H+ + Phosphatidylserine (ditetradec-7-enoyl, n-C14:1)  (cytosol)
   Genes: pssA

40. Phosphatidylserine decarboxylase (n-C14:1)
   H+ + Phosphatidylserine (ditetradec-7-enoyl, n-C14:1) → CO2 + Phosphatidylethanolamine (ditetradec-7-enoyl, n-C14:1)  (cytosol)
   Genes: psd

41. Phosphatidate phosphatase (n-C14:1)
   H2O + 1,2-ditetradec-7-enoyl-sn-glycerol 3-phosphate → 1,2-Diacyl-sn-glycerol (ditetradec-7-enoyl, n-C14:1) + Phosphate  (cytosol)
   Genes: pgpB

42. Diacylglycerol kinase (n-C14:1)
   1,2-Diacyl-sn-glycerol (ditetradec-7-enoyl, n-C14:1) + ATP → ADP + H+ + 1,2-ditetradec-7-enoyl-sn-glycerol 3-phosphate  (cytosol)
   Genes: dgkA

43. Acylphosphatase (C14:1)
   H2O + Tetradecanoyl-phosphate (n-C14:1) → 2 H+ + Phosphate + Tetradecenoate (n-C14:1)  (cytosol)
   Genes: SDY_0943

44. 2-acyl-glycerophospho-ethanolamine acyltransferase (n-C14:1)
   2-Acyl-sn-glycero-3-phosphoethanolamine (n-C14:1) + ATP + Tetradecenoate (n-C14:1) → AMP + Phosphatidylethanolamine (ditetradec-7-enoyl, n-C14:1) + Diphosphate  (cytosol)
   Genes: aas

45. 2-acyl-glycerophospho-glycerol acyltransferase (n-C14:1)
   2-Acyl-sn-glycero-3-phosphoglycerol (n-C14:1) + ATP + Tetradecenoate (n-C14:1) → AMP + Phosphatidylglycerol (ditetradec-7-enoyl, n-C14:1) + Diphosphate  (cytosol)
   Genes: aas

46. Acyl-(acyl carrier protein):phosphate acyltransferase (C16:0)
   H+ + Palmitoyl-ACP (n-C16:0ACP) + Phosphate → Acyl carrier protein + Hexadecanoyl-phosphate (n-C16:0)  (cytosol)
   Genes: acpP and plsX

47. Acyl-phosphate:glycerol-3-phosphate acyltransferase (C16:0)
   Glycerol 3-phosphate + Hexadecanoyl-phosphate (n-C16:0) → 1-hexadecanoyl-sn-glycerol 3-phosphate + H+ + Phosphate  (cytosol)
   Genes: ygiH

48. 1-hexadecanoyl-sn-glycerol 3-phosphate O-acyltransferase (n-C16:0), EC 2.3.1.51
   1-hexadecanoyl-sn-glycerol 3-phosphate + Palmitoyl-ACP (n-C16:0ACP) → Acyl carrier protein + 1,2-dihexadecanoyl-sn-glycerol 3-phosphate  (cytosol)
   Genes: plsC

49. CDP-diacylglycerol synthetase (n-C16:0), EC 2.7.7.41
   CTP + H+ + 1,2-dihexadecanoyl-sn-glycerol 3-phosphate → CDP-1,2-dihexadecanoylglycerol + Diphosphate  (cytosol)
   Genes: cdsA

50. Phosphatidylglycerol synthase (n-C16:0), EC 2.7.8.5
   CDP-1,2-dihexadecanoylglycerol + Glycerol 3-phosphate → CMP + H+ + Phosphatidylglycerophosphate (dihexadecanoyl, n-C16:0)  (cytosol)
   Genes: pgsA

51. Phosphatidylglycerol phosphate phosphatase (n-C16:0), EC 3.1.3.27
   H2O + Phosphatidylglycerophosphate (dihexadecanoyl, n-C16:0) → Phosphatidylglycerol (dihexadecanoyl, n-C16:0) + Phosphate  (cytosol)
   Genes: pgpA or pgpB

52. Lysophospholipase L2 (acyltransferase, 2-acyl-glycerophosphoethanolamine, n-C16:0)
   2-Acyl-sn-glycero-3-phosphoethanolamine (n-C16:0) + Phosphatidylglycerol (dihexadecanoyl, n-C16:0) → Acyl phosphatidylglycerol (n-C16:0) + Sn-Glycero-3-phosphoethanolamine  (cytosol)
   Genes: pldB

53. Lysophospholipase L2 (acyltransferase, 2-acyl-glycerophosphoglycerol, n-C16:0)
   2-Acyl-sn-glycero-3-phosphoglycerol (n-C16:0) + Phosphatidylglycerol (dihexadecanoyl, n-C16:0) → Acyl phosphatidylglycerol (n-C16:0) + Glycerophosphoglycerol  (cytosol)
   Genes: pldB

54. Phosphatidylserine syntase (n-C16:0), EC 2.7.8.8
   CDP-1,2-dihexadecanoylglycerol + L-Serine → CMP + H+ + Phosphatidylserine (dihexadecanoyl, n-C16:0)  (cytosol)
   Genes: pssA

55. Phosphatidylserine decarboxylase (n-C16:0), EC 4.1.1.65
   H+ + Phosphatidylserine (dihexadecanoyl, n-C16:0) → CO2 + Phosphatidylethanolamine (dihexadecanoyl, n-C16:0)  (cytosol)
   Genes: psd

56. Phosphatidate phosphatase (n-C16:0), EC 3.1.3.4
   H2O + 1,2-dihexadecanoyl-sn-glycerol 3-phosphate → 1,2-Diacyl-sn-glycerol (dihexadecanoyl, n-C16:0) + Phosphate  (cytosol)
   Genes: pgpB

57. Diacylglycerol kinase (n-C16:0), EC 2.7.1.107
   1,2-Diacyl-sn-glycerol (dihexadecanoyl, n-C16:0) + ATP → ADP + H+ + 1,2-dihexadecanoyl-sn-glycerol 3-phosphate  (cytosol)
   Genes: dgkA

58. Acylphosphatase (C16:0)
   H2O + Hexadecanoyl-phosphate (n-C16:0) → 2 H+ + Hexadecanoate (n-C16:0) + Phosphate  (cytosol)
   Genes: SDY_0943

59. 2-acyl-glycerophospho-ethanolamine acyltransferase (n-C16:0), EC 2.3.1.40
   2-Acyl-sn-glycero-3-phosphoethanolamine (n-C16:0) + ATP + Hexadecanoate (n-C16:0) → AMP + Phosphatidylethanolamine (dihexadecanoyl, n-C16:0) + Diphosphate  (cytosol)
   Genes: aas

60. 2-acyl-glycerophospho-glycerol acyltransferase (n-C16:0)
   2-Acyl-sn-glycero-3-phosphoglycerol (n-C16:0) + ATP + Hexadecanoate (n-C16:0) → AMP + Phosphatidylglycerol (dihexadecanoyl, n-C16:0) + Diphosphate  (cytosol)
   Genes: aas

61. Acyl-(acyl carrier protein):phosphate acyltransferase (C16:1)
   H+ + Cis-hexadec-9-enoyl-[acyl-carrier protein] (n-C16:1) + Phosphate → Acyl carrier protein + Hexadecanoyl-phosphate (n-C16:1)  (cytosol)
   Genes: acpP and plsX

62. Acyl-phosphate:glycerol-3-phosphate acyltransferase (C16:1)
   Glycerol 3-phosphate + Hexadecanoyl-phosphate (n-C16:1) → 1-hexadec-9-enoyl-sn-glycerol 3-phosphate + H+ + Phosphate  (cytosol)
   Genes: ygiH

63. 1-hexadec-7-enoyl-sn-glycerol 3-phosphate O-acyltransferase (n-C16:1), EC 2.3.1.51
   1-hexadec-9-enoyl-sn-glycerol 3-phosphate + Cis-hexadec-9-enoyl-[acyl-carrier protein] (n-C16:1) → Acyl carrier protein + 1,2-dihexadec-9-enoyl-sn-glycerol 3-phosphate  (cytosol)
   Genes: plsC

64. CDP-diacylglycerol synthetase (n-C16:1), EC 2.7.7.41
   CTP + H+ + 1,2-dihexadec-9-enoyl-sn-glycerol 3-phosphate → CDP-1,2-dihexadec-9-enoylglycerol + Diphosphate  (cytosol)
   Genes: cdsA

65. Phosphatidylglycerol synthase (n-C16:1), EC 2.7.8.5
   CDP-1,2-dihexadec-9-enoylglycerol + Glycerol 3-phosphate → CMP + H+ + Phosphatidylglycerophosphate (dihexadec-9-enoyl, n-C16:1)  (cytosol)
   Genes: pgsA

66. Phosphatidylglycerol phosphate phosphatase (n-C16:1), EC 3.1.3.27
   H2O + Phosphatidylglycerophosphate (dihexadec-9-enoyl, n-C16:1) → Phosphatidylglycerol (dihexadec-9-enoyl, n-C16:1) + Phosphate  (cytosol)
   Genes: pgpB or pgpA

67. Cyclopropane fatty acid synthase (Phosphatidylglycerol, n-C16:0), EC 2.1.1.79
   2 S-Adenosyl-L-methionine + Phosphatidylglycerol (dihexadec-9-enoyl, n-C16:1) → 2 S-Adenosyl-L-homocysteine + Cyclopropane phosphatidylglycerol (dihexadec-9,10-cyclo-anoyl, n-C16:0 cyclo) + 2 H+  (cytosol)
   Genes: cfa

68. Lysophospholipase L2 (acyltransferase, 2-acyl-glycerophosphoethanolamine, n-C16:1)
   2-Acyl-sn-glycero-3-phosphoethanolamine (n-C16:1) + Phosphatidylglycerol (dihexadec-9-enoyl, n-C16:1) → Acyl phosphatidylglycerol (n-C16:1) + Sn-Glycero-3-phosphoethanolamine  (cytosol)
   Genes: pldB

69. Lysophospholipase L2 (acyltransferase, 2-acyl-glycerophosphoglycerol, n-C16:1)
   2-Acyl-sn-glycero-3-phosphoglycerol (n-C16:1) + Phosphatidylglycerol (dihexadec-9-enoyl, n-C16:1) → Acyl phosphatidylglycerol (n-C16:1) + Glycerophosphoglycerol  (cytosol)
   Genes: pldB

70. Phosphatidylserine syntase (n-C16:1), EC 2.7.8.8
   CDP-1,2-dihexadec-9-enoylglycerol + L-Serine → CMP + H+ + Phosphatidylserine (dihexadec-9-enoyl, n-C16:1)  (cytosol)
   Genes: pssA

71. Phosphatidylserine decarboxylase (n-C16:1), EC 4.1.1.65
   H+ + Phosphatidylserine (dihexadec-9-enoyl, n-C16:1) → CO2 + Phosphatidylethanolamine (dihexadec-9enoyl, n-C16:1)  (cytosol)
   Genes: psd

72. Cyclopropane fatty acid synthase (Phosphatidylethanolamine, n-C16:0), EC 2.1.1.79
   2 S-Adenosyl-L-methionine + Phosphatidylethanolamine (dihexadec-9enoyl, n-C16:1) → 2 S-Adenosyl-L-homocysteine + Cyclopropane phosphatidylethanolamine (dihexadec-9,10-cyclo-anoyl, n-C16:0 cyclo) + 2 H+  (cytosol)
   Genes: cfa

73. Phosphatidate phosphatase (n-C16:1)
   H2O + 1,2-dihexadec-9-enoyl-sn-glycerol 3-phosphate → 1,2-Diacyl-sn-glycerol (dihexadec-9-enoyl, n-C16:1) + Phosphate  (cytosol)
   Genes: pgpB

74. Diacylglycerol kinase (n-C16:1)
   1,2-Diacyl-sn-glycerol (dihexadec-9-enoyl, n-C16:1) + ATP → ADP + H+ + 1,2-dihexadec-9-enoyl-sn-glycerol 3-phosphate  (cytosol)
   Genes: dgkA

75. Acylphosphatase (C16:1)
   H2O + Hexadecanoyl-phosphate (n-C16:1) → 2 H+ + Hexadecenoate (n-C16:1) + Phosphate  (cytosol)
   Genes: SDY_0943

76. 2-acyl-glycerophospho-ethanolamine acyltransferase (n-C16:1)
   2-Acyl-sn-glycero-3-phosphoethanolamine (n-C16:1) + ATP + Hexadecenoate (n-C16:1) → AMP + Phosphatidylethanolamine (dihexadec-9enoyl, n-C16:1) + Diphosphate  (cytosol)
   Genes: aas

77. 2-acyl-glycerophospho-glycerol acyltransferase (n-C16:1)
   2-Acyl-sn-glycero-3-phosphoglycerol (n-C16:1) + ATP + Hexadecenoate (n-C16:1) → AMP + Phosphatidylglycerol (dihexadec-9-enoyl, n-C16:1) + Diphosphate  (cytosol)
   Genes: aas

78. Acyl-(acyl carrier protein):phosphate acyltransferase (C18:0)
   H+ + Octadecanoyl-ACP (n-C18:0ACP) + Phosphate → Acyl carrier protein + Octadecanoyl-phosphate (n-C18:0)  (cytosol)
   Genes: acpP and plsX

79. Acyl-phosphate:glycerol-3-phosphate acyltransferase (C18:0)
   Glycerol 3-phosphate + Octadecanoyl-phosphate (n-C18:0) → 1-octadecanoyl-sn-glycerol 3-phosphate + H+ + Phosphate  (cytosol)
   Genes: ygiH

80. 1-octadecanoyl-sn-glycerol 3-phosphate O-acyltransferase (n-C18:0), EC 2.3.1.51
   1-octadecanoyl-sn-glycerol 3-phosphate + Octadecanoyl-ACP (n-C18:0ACP) → Acyl carrier protein + 1,2-dioctadecanoyl-sn-glycerol 3-phosphate  (cytosol)
   Genes: plsC

81. CDP-diacylglycerol synthetase (n-C18:0), EC 2.7.7.41
   CTP + H+ + 1,2-dioctadecanoyl-sn-glycerol 3-phosphate → CDP-1,2-dioctadecanoylglycerol + Diphosphate  (cytosol)
   Genes: cdsA

82. Phosphatidylglycerol synthase (n-C18:0), EC 2.7.8.5
   CDP-1,2-dioctadecanoylglycerol + Glycerol 3-phosphate → CMP + H+ + Phosphatidylglycerophosphate (dioctadecanoyl, n-C18:0)  (cytosol)
   Genes: pgsA

83. Phosphatidylglycerol phosphate phosphatase (n-C18:0), EC 3.1.3.27
   H2O + Phosphatidylglycerophosphate (dioctadecanoyl, n-C18:0) → Phosphatidylglycerol (dioctadecanoyl, n-C18:0) + Phosphate  (cytosol)
   Genes: pgpA or pgpB

84. Lysophospholipase L2 (acyltransferase, 2-acyl-glycerophosphoethanolamine, n-C18:0)
   2-Acyl-sn-glycero-3-phosphoethanolamine (n-C18:0) + Phosphatidylglycerol (dioctadecanoyl, n-C18:0) → Acyl phosphatidylglycerol (n-C18:0) + Sn-Glycero-3-phosphoethanolamine  (cytosol)
   Genes: pldB

85. Lysophospholipase L2 (acyltransferase, 2-acyl-glycerophosphoglycerol, n-C18:0)
   2-Acyl-sn-glycero-3-phosphoglycerol (n-C18:0) + Phosphatidylglycerol (dioctadecanoyl, n-C18:0) → Acyl phosphatidylglycerol (n-C18:0) + Glycerophosphoglycerol  (cytosol)
   Genes: pldB

86. Phosphatidylserine syntase (n-C18:0), EC 2.7.8.8
   CDP-1,2-dioctadecanoylglycerol + L-Serine → CMP + H+ + Phosphatidylserine (dioctadecanoyl, n-C18:0)  (cytosol)
   Genes: pssA

87. Phosphatidylserine decarboxylase (n-C18:0), EC 4.1.1.65
   H+ + Phosphatidylserine (dioctadecanoyl, n-C18:0) → CO2 + Phosphatidylethanolamine (dioctadecanoyl, n-C18:0)  (cytosol)
   Genes: psd

88. Phosphatidate phosphatase (n-C18:0)
   H2O + 1,2-dioctadecanoyl-sn-glycerol 3-phosphate → 1,2-Diacyl-sn-glycerol (dioctadecanoyl, n-C18:0) + Phosphate  (cytosol)
   Genes: pgpB

89. Diacylglycerol kinase (n-C18:0)
   1,2-Diacyl-sn-glycerol (dioctadecanoyl, n-C18:0) + ATP → ADP + H+ + 1,2-dioctadecanoyl-sn-glycerol 3-phosphate  (cytosol)
   Genes: dgkA

90. Acylphosphatase (C18:0)
   H2O + Octadecanoyl-phosphate (n-C18:0) → 2 H+ + Octadecanoate (n-C18:0) + Phosphate  (cytosol)
   Genes: SDY_0943

91. 2-acyl-glycerophospho-ethanolamine acyltransferase (n-C18:0), EC 2.3.1.40
   2-Acyl-sn-glycero-3-phosphoethanolamine (n-C18:0) + ATP + Octadecanoate (n-C18:0) → AMP + Phosphatidylethanolamine (dioctadecanoyl, n-C18:0) + Diphosphate  (cytosol)
   Genes: aas

92. 2-acyl-glycerophospho-glycerol acyltransferase (n-C18:0)
   2-Acyl-sn-glycero-3-phosphoglycerol (n-C18:0) + ATP + Octadecanoate (n-C18:0) → AMP + Phosphatidylglycerol (dioctadecanoyl, n-C18:0) + Diphosphate  (cytosol)
   Genes: aas

93. Acyl-(acyl carrier protein):phosphate acyltransferase (C18:1)
   H+ + Cis-octadec-11-enoyl-[acyl-carrier protein] (n-C18:1) + Phosphate → Acyl carrier protein + Octadecanoyl-phosphate (n-C18:1)  (cytosol)
   Genes: acpP and plsX

94. Acyl-phosphate:glycerol-3-phosphate acyltransferase (C18:1)
   Glycerol 3-phosphate + Octadecanoyl-phosphate (n-C18:1) → 1-octadec-11-enoyl-sn-glycerol 3-phosphate + H+ + Phosphate  (cytosol)
   Genes: ygiH

95. 1-octadec-7-enoyl-sn-glycerol 3-phosphate O-acyltransferase (n-C18:1), EC 2.3.1.51
   1-octadec-11-enoyl-sn-glycerol 3-phosphate + Cis-octadec-11-enoyl-[acyl-carrier protein] (n-C18:1) → Acyl carrier protein + 1,2-dioctadec-11-enoyl-sn-glycerol 3-phosphate  (cytosol)
   Genes: plsC

96. CDP-diacylglycerol synthetase (n-C18:1), EC 2.7.7.41
   CTP + H+ + 1,2-dioctadec-11-enoyl-sn-glycerol 3-phosphate → CDP-1,2-dioctadec-11-enoylglycerol + Diphosphate  (cytosol)
   Genes: cdsA

97. Phosphatidylglycerol synthase (n-C18:1), EC 2.7.8.5
   CDP-1,2-dioctadec-11-enoylglycerol + Glycerol 3-phosphate → CMP + H+ + Phosphatidylglycerophosphate (dioctadec-11-enoyl, n-C18:1)  (cytosol)
   Genes: pgsA

98. Phosphatidylglycerol phosphate phosphatase (n-C18:1), EC 3.1.3.27
   H2O + Phosphatidylglycerophosphate (dioctadec-11-enoyl, n-C18:1) → Phosphatidylglycerol (dioctadec-11-enoyl, n-C18:1) + Phosphate  (cytosol)
   Genes: pgpB or pgpA

99. Cyclopropane fatty acid synthase (Phosphatidylglycerol, n-C18:0), EC 2.1.1.79
   2 S-Adenosyl-L-methionine + Phosphatidylglycerol (dioctadec-11-enoyl, n-C18:1) → 2 S-Adenosyl-L-homocysteine + Cyclopropane phosphatidylglycerol (dioctadec-11,12-cyclo-anoyl, n-C18:0 cyclo) + 2 H+  (cytosol)
   Genes: cfa

100. Lysophospholipase L2 (acyltransferase, 2-acyl-glycerophosphoethanolamine, n-C18:1)
   2-Acyl-sn-glycero-3-phosphoethanolamine (n-C18:1) + Phosphatidylglycerol (dioctadec-11-enoyl, n-C18:1) → Acyl phosphatidylglycerol (n-C18:1) + Sn-Glycero-3-phosphoethanolamine  (cytosol)
   Genes: pldB

101. Lysophospholipase L2 (acyltransferase, 2-acyl-glycerophosphoglycerol, n-C18:1)
   2-Acyl-sn-glycero-3-phosphoglycerol (n-C18:1) + Phosphatidylglycerol (dioctadec-11-enoyl, n-C18:1) → Acyl phosphatidylglycerol (n-C18:1) + Glycerophosphoglycerol  (cytosol)
   Genes: pldB

102. Phosphatidylserine syntase (n-C18:1), EC 2.7.8.8
   CDP-1,2-dioctadec-11-enoylglycerol + L-Serine → CMP + H+ + Phosphatidylserine (dioctadec-11-enoyl, n-C18:1)  (cytosol)
   Genes: pssA

103. Phosphatidylserine decarboxylase (n-C18:1), EC 4.1.1.65
   H+ + Phosphatidylserine (dioctadec-11-enoyl, n-C18:1) → CO2 + Phosphatidylethanolamine (dioctadec-11-enoyl, n-C18:1)  (cytosol)
   Genes: psd

104. Cyclopropane fatty acid synthase (Phosphatidylethanolamine, n-C18:0), EC 2.1.1.79
   2 S-Adenosyl-L-methionine + Phosphatidylethanolamine (dioctadec-11-enoyl, n-C18:1) → 2 S-Adenosyl-L-homocysteine + Cyclopropane phosphatidylethanolamine (dioctadec-11,12-cyclo-anoyl, n-C18:0 cyclo) + 2 H+  (cytosol)
   Genes: cfa

105. Phosphatidate phosphatase (n-C18:1)
   H2O + 1,2-dioctadec-11-enoyl-sn-glycerol 3-phosphate → 1,2-Diacyl-sn-glycerol (dioctadec-11-enoyl, n-C18:1) + Phosphate  (cytosol)
   Genes: pgpB

106. Diacylglycerol kinase (n-C18:1)
   1,2-Diacyl-sn-glycerol (dioctadec-11-enoyl, n-C18:1) + ATP → ADP + H+ + 1,2-dioctadec-11-enoyl-sn-glycerol 3-phosphate  (cytosol)
   Genes: dgkA

107. Acylphosphatase (C18:1)
   H2O + Octadecanoyl-phosphate (n-C18:1) → 2 H+ + Octadecenoate (n-C18:1) + Phosphate  (cytosol)
   Genes: SDY_0943

108. 2-acyl-glycerophospho-ethanolamine acyltransferase (n-C18:1)
   2-Acyl-sn-glycero-3-phosphoethanolamine (n-C18:1) + ATP + Octadecenoate (n-C18:1) → AMP + Phosphatidylethanolamine (dioctadec-11-enoyl, n-C18:1) + Diphosphate  (cytosol)
   Genes: aas

109. 2-acyl-glycerophospho-glycerol acyltransferase (n-C18:1)
   2-Acyl-sn-glycero-3-phosphoglycerol (n-C18:1) + ATP + Octadecenoate (n-C18:1) → AMP + Phosphatidylglycerol (dioctadec-11-enoyl, n-C18:1) + Diphosphate  (cytosol)
   Genes: aas

110. Aldose reductase (acetol)
   Acetol + H+ + Nicotinamide adenine dinucleotide - reduced → (R)-Propane-1,2-diol + Nicotinamide adenine dinucleotide  (cytosol)
   Genes: gldA

111. Glycerophosphodiester phosphodiesterase (Glycerophosphocholine), EC 3.1.4.2, 3.1.4.46
   Sn-Glycero-3-phosphocholine + H2O → Choline + Glycerol 3-phosphate + H+  (periplasm)
   Genes: glpQ

112. Glycerophosphodiester phosphodiesterase (Glycerophosphoserine), EC 3.1.4.46
   Glycerophosphoserine + H2O → Glycerol 3-phosphate + H+ + L-Serine  (periplasm)
   Genes: glpQ

113. Glycerophosphodiester phosphodiesterase (Glycerophosphoinositol), EC 3.1.4.44
   Sn-Glycero-3-phospho-1-inositol + H2O → Glycerol 3-phosphate + H+ + Myo-Inositol  (periplasm)
   Genes: glpQ

114. Lysophospholipase L2 (2-acylglycerophosphotidate, n-C12:0), EC 3.1.1.5
   2-dodecanoyl-sn-glycerol 3-phosphate + H2O → Dodecanoate (n-C12:0) + Glycerol 3-phosphate + 2 H+  (cytosol)
   Genes: pldB

115. Glycerol-3-phosphate acyltransferase (C12:0), EC 2.3.1.15
   Dodecanoyl-ACP (n-C12:0ACP) + Glycerol 3-phosphate → 1-dodecanoyl-sn-glycerol 3-phosphate + Acyl carrier protein  (cytosol)
   Genes: acpP and plsB

116. Glycerol-3-phosphate acyltransferase (C14:0), EC 2.3.1.15
   Glycerol 3-phosphate + Myristoyl-ACP (n-C14:0ACP) → 1-tetradecanoyl-sn-glycerol 3-phosphate + Acyl carrier protein  (cytosol)
   Genes: acpP and plsB

117. Glycerol-3-phosphate acyltransferase (C14:1), EC 2.3.1.15
   Glycerol 3-phosphate + Cis-tetradec-7-enoyl-[acyl-carrier protein] (n-C14:1) → 1-tetradec-7-enoyl-sn-glycerol 3-phosphate + Acyl carrier protein  (cytosol)
   Genes: acpP and plsB

118. Glycerol-3-phosphate acyltransferase (C16:0), EC 2.3.1.15
   Glycerol 3-phosphate + Palmitoyl-ACP (n-C16:0ACP) → 1-hexadecanoyl-sn-glycerol 3-phosphate + Acyl carrier protein  (cytosol)
   Genes: acpP and plsB